One subsystem of GCF_003459885.1 (pascalaldo/bigg_models_data), a genome-scale metabolic model of an organism or community that the file does not name: 3 reactions and 4 genes.
The model file names no subsystems; reactions are grouped by the subsystem or pathway that their identifiers have in BiGG, VMH, KEGG or MetaCyc, so a group may be only a fragment of its pathway.

1. Alcohol dehydrogenase  glycerol  NADP, EC 1.1.1.2, 1.1.1.21, 1.1.1.372, 1.1.1.72
   D-Glyceraldehyde + H+ + NADPH <-> Glycerol + NADP+  (cytosol)
   Genes: CLOINNGCF_003459885_13525 or CLOINNGCF_003459885_15370

2. Dihydroxyacetone kinase, EC 2.7.1.29
   ATP + Dihydroxyacetone -> ADP + Dihydroxyacetone phosphate + H+  (cytosol)
   Genes: CLOINNGCF_003459885_17995

3. D-Glyceraldehyde dehydrogenase, EC 1.2.1.3
   D-Glyceraldehyde + H2O + NAD+ -> (R)-Glycerate + 2 H+ + NADH  (cytosol)
   Genes: CLOINNGCF_003459885_04795

Genes: CLOINNGCF_003459885_13525, CLOINNGCF_003459885_15370, CLOINNGCF_003459885_17995, CLOINNGCF_003459885_04795

Subsystem: Glycerolipid metabolism